One subsystem of filtered-Reactions.tbl (DriesClose/Validation-PaRMMoSaHN), a genome-scale metabolic model of an organism or community that the file does not name: 7 reactions and 1 gene.

1. Acetamide amidohydrolase, EC 3.5.1.4
   H2O + Acetamide → NH3 + Acetate  (cytosol)
   Genes: KDHFCO_00935

2. 2-phenylacetamide amidohydrolase, EC 3.5.1.4
   H2O + H+ + 2-Phenylacetamide → NH3 + PACT  (cytosol)
   Genes: KDHFCO_00935

3. Indole-3-acetamide amidohydrolase, EC 3.5.1.4
   H2O + Indole-3-acetamide → NH3 + Indoleacetate  (cytosol)
   Genes: KDHFCO_00935

4. 4-Guanidinobutanamide amidohydrolase, EC 3.5.1.4
   H2O + 4-Guanidinobutanamide → NH3 + 4-Guanidinobutanoate  (cytosol)
   Genes: KDHFCO_00935

5. AMID5, EC 3.5.1.4
   H2O + Acrylamide → NH3 + Acrylate  (cytosol)
   Genes: KDHFCO_00935

6. Acylamide aminohydrolase, EC 3.5.1.4
   H2O + Benzamide → NH3 + Benzoate  (cytosol)
   Genes: KDHFCO_00935

7. Monocarboxylic acid amide amidohydrolase, EC 3.5.1.4
   H2O + Monocarboxylic acid amide → NH3 + Carboxylic acid  (cytosol)
   Genes: KDHFCO_00935

Subsystem: indole-3-acetate biosynthesis III (bacteria)